# Cardiolipin Biosynthesis CL(14:1(11Z)/16:1(11Z)/18:1(11Z)/20:1(13Z)) (SMP0009255, PW010113)

Organism: Saccharomyces cerevisiae
Category: Metabolic

## Summary
The biosynthesis of cardiolipin (CL) begins in the endoplasmic reticulum. Glycerone phosphate interacts with an NADPH resulting in the release of NADP and glycerol 3-phosphate. Glycerol 3-phosphate reacts with glycerol-3-phosphate O-acyltransferase resulting in the release of 1-acyl-sn-glycerol 3-phosphate (lysophosphatidic acid or LysoPA). The resulting compound reacts with an acyl-CoA via lysophosphatidate acyltransferase, resulting in the release of a phosphatidic acid (PA or 1,2-diacyl-sn-glycerol 3-phosphate). Phosphatidic acid is transported to the mitochondrial outer membrane. Once in, it gets transported into the mitochondrial inner membrane. The phosphatidic acid reacts with cytidine triphosphate through a phosphatidate cytidyltransferase resulting in the release of a CDP-diacylglycerol (CDP-DG). The resulting compound reacts with a glycerol 3-phosphate through a CDP-diacylglycerol-glycerol-3-phosphate 3-phosphatidyltransferase resulting in the release of cytidine monophosphate and phosphatidylglycerophosphate (PGP). PGP reacts with phosphatidylglycerophosphatase GEP4 resulting in the release of phosphatidylglycerol (PG). PG reacts with a CDP-DG through a cardiolipin synthase resulting in the release of CL and cytidine monophosphate. Cardiolipin remodelling begins with the removal of an acyl chain to form 1-monolysocardiolipin (1-MLCL) via the lipase Cld1p. This is followed by the enzyme Taz1p transferring an acyl chain from a phospholipid (e.g. phosphatidylcholine) to reform cardiolipin.

## Proteins
Glycerol-3-phosphate O-acyltransferase 2 (GPT2, P36148); Glycerol-3-phosphate O-acyltransferase 1 (SCT1, P32784); acyl-CoA:lyso-phospholipid acyltransferase (ALE1, Q08548); Probable 1-acyl-sn-glycerol-3-phosphate acyltransferase (SLC1, P33333); Lipase 4 (TGL4, P36165); Lysophosphatidic acid:oleoyl-CoA acyltransferase 1 (LOA1, Q06508); Lipase 5 (TGL5, Q12043); CDP-diacylglycerol--glycerol-3-phosphate 3-phosphatidyltransferase (PGS1, P25578); Phosphatidate cytidylyltransferase, mitochondrial (TAM41, P53230); Phosphatidylglycerophosphatase GEP4, mitochondrial (GEP4, P38812); Protein UPS1, mitochondrial (UPS1, Q05776); Mitochondrial distribution and morphology protein 34 (MDM34, P53083); Phosphatidate cytidylyltransferase (CDS1, P38221); Mitochondrial distribution and morphology protein 35 (MDM35, O60200); Maintenance of mitochondrial morphology protein 1 (MMM1, P41800); Mitochondrial distribution and morphology protein 10 (MDM10, P18409); Mitochondrial distribution and morphology protein 12 (MDM12, Q92328); Cardiolipin synthase (CMP-forming) (CRD1, Q07560); lipase Cldp1 (CENPK1137D_3078, N1P9W4); transacylase Taz1p (CENPK1137D_1833, N1NWI7)

## Metabolites
(2E)-Hexadecenoyl-CoA; 1-MLCL(0:0/16:0/16:0/16:0); 1-palmitoylglycerol 3-phosphate; 2-MLCL(16:0/16:0/16:0/0:0); CDP-DG(14:1(11Z)/16:1(11Z)); CDP-DG(18:1(11Z)/20:1(13Z)); CL(14:1(11Z)/16:1(11Z)/18:1(11Z)/20:1(13Z)); Coenzyme A; Cytidine monophosphate; Cytidine triphosphate; Glycerol 3-phosphate; Glycerone phosphate; Hydrogen Ion; NADP; NADPH; PA(14:1(11Z)/16:1(11Z)); PG(14:1(11Z)/16:1(11Z)); PGP(14:1(11Z)/16:1(11Z)); Palmityl-CoA; Phosphate; Pyrophosphate; Water

## Steps
1. Hydrogen Ion + Glycerone phosphate + NADPH => NADP + Glycerol 3-phosphate
2. (2E)-Hexadecenoyl-CoA + Glycerol 3-phosphate => Coenzyme A + 1-palmitoylglycerol 3-phosphate; enzyme: Glycerol-3-phosphate O-acyltransferase (GPT2, SCT1)
3. Palmityl-CoA + 1-palmitoylglycerol 3-phosphate => Coenzyme A + PA(14:1(11Z)/16:1(11Z)); enzyme: oleoyl-CoA: lysophosphatidate acyltransferase (LOA1, ALE1, TGL4, SLC1, TGL5)
4. Transport: PA(14:1(11Z)/16:1(11Z)) [Endoplasmic Reticulum] => PA(14:1(11Z)/16:1(11Z)) [Mitochondrial Outer Membrane]; transporter: ERMES COMPLEX (MMM1, MDM12, MDM10, MDM34)
5. Transport: PA(14:1(11Z)/16:1(11Z)) [Mitochondrial Outer Membrane] => PA(14:1(11Z)/16:1(11Z)) [Inner Membrane]; transporter: Ups1/Mdm35p heterodimer (UPS1, MDM35)
6. Cytidine triphosphate + Hydrogen Ion + PA(14:1(11Z)/16:1(11Z)) => CDP-DG(14:1(11Z)/16:1(11Z)) + Pyrophosphate; enzyme: Phosphatidate cytidylyltransferase (CDS1, TAM41); EC 2.7.7.41
7. CDP-DG(14:1(11Z)/16:1(11Z)) + Glycerol 3-phosphate => Cytidine monophosphate + Hydrogen Ion + PGP(14:1(11Z)/16:1(11Z)); enzyme: CDP-diacylglycerol--glycerol-3-phosphate 3-phosphatidyltransferase (PGS1); EC 2.7.8.5
8. Water + PGP(14:1(11Z)/16:1(11Z)) => PG(14:1(11Z)/16:1(11Z)) + Phosphate; enzyme: Phosphatidylglycerophosphatase GEP4, mitochondrial (GEP4); EC 3.1.3.27
9. PG(14:1(11Z)/16:1(11Z)) + CDP-DG(18:1(11Z)/20:1(13Z)) => Cytidine monophosphate + Hydrogen Ion + CL(14:1(11Z)/16:1(11Z)/18:1(11Z)/20:1(13Z)); enzyme: Cardiolipin synthase (CMP-forming) (CRD1); EC 2.7.8.41
10. CL(14:1(11Z)/16:1(11Z)/18:1(11Z)/20:1(13Z)) => CL(14:1(11Z)/16:1(11Z)/18:1(11Z)/20:1(13Z)) (the change is not specified)
11. CL(14:1(11Z)/16:1(11Z)/18:1(11Z)/20:1(13Z)) => 1-MLCL(0:0/16:0/16:0/16:0); enzyme: lipase Cldp1 (CENPK1137D_3078)
12. 1-MLCL(0:0/16:0/16:0/16:0) => 2-MLCL(16:0/16:0/16:0/0:0)
13. 2-MLCL(16:0/16:0/16:0/0:0) => 2-MLCL(16:0/16:0/16:0/0:0) (the change is not specified)
14. 2-MLCL(16:0/16:0/16:0/0:0) => CL(14:1(11Z)/16:1(11Z)/18:1(11Z)/20:1(13Z)); enzyme: transacylase Taz1p (CENPK1137D_1833)